Bartonella bacilliformis KC583 SEED model (ModelSEED/ProjectNotebooks): Glycerol and Glycerol-3-phosphate Uptake and Utilization
Organism: Bartonella bacilliformis KC583
4 reactions and 2 genes.

1. sn-Glycero-3-phosphoethanolamine glycerophosphohydrolase (rxn01073), EC 3.1.4.2
   H2O + Glycerophosphoethanolamine ⇌ Glycerol-3-phosphate + Aminoethanol  (cytosol)
   Genes: peg.429

2. sn-Glycerol-3-phosphate:NADP+ 2-oxidoreductase (rxn00612), EC 1.1.1.94
   NADP + Glycerol-3-phosphate ⇌ NADPH + H+ + Glycerone-phosphate  (cytosol)
   Genes: peg.943

3. sn-Glycerol-3-phosphate:NAD+ 2-oxidoreductase (rxn00611), EC 1.1.1.8
   NAD + Glycerol-3-phosphate ⇌ NADH + H+ + Glycerone-phosphate  (cytosol)
   Genes: peg.943

4. sn-Glycero-3-phosphocholine glycerophosphohydrolase (rxn00758), EC 3.1.4.2
   H2O + Glycerophosphocholine ⇌ Glycerol-3-phosphate + Choline  (cytosol)
   Genes: peg.429

Genes: peg.429, peg.943